Streptococcus_criceti_MAG_02_testmultiplegenomes (TheMEMOLab/SalmonMicrobialGenomeAtlas_SMGA): Pentose phosphate pathway
Organism: Streptococcus criceti
8 reactions and 7 genes.
The model file names no subsystems; reactions are grouped by the subsystem or pathway that their identifiers have in BiGG, VMH, KEGG or MetaCyc, so a group may be only a fragment of its pathway.

1. ATP D ribose 5 phosphate diphosphotransferase, EC 2.7.6.1
   H+ + AMP + 5-Phospho-alpha-D-ribose 1-diphosphate -> ATP + Alpha-D-Ribose 5-phosphate  (cytosol)
   Genes: unknown gene

2. Sedoheptulose 7 phosphate D glyceraldehyde 3 phosphate glycolaldehyde transferase, EC 2.2.1.1
   Glyceraldehyde 3-phosphate + Sedoheptulose 7-phosphate <-> Alpha-D-Ribose 5-phosphate + D-Xylulose 5-phosphate  (cytosol)
   Genes: Streptococcus_criceti_MAG_02__testmultiplegenomes.RAST.CDS.2762

3. D Ribulose 5 phosphate 3 epimerase, EC 5.1.3.1
   D-Ribulose 5-phosphate <-> D-Xylulose 5-phosphate  (cytosol)
   Genes: Streptococcus_criceti_MAG_02__testmultiplegenomes.RAST.CDS.2922

4. D Xylulose 5 phosphate D glyceraldehyde 3 phosphate lyase adding phosphate acetyl phosphate forming, EC 4.1.2.22, 4.1.2.9
   Phosphate + D-Xylulose 5-phosphate -> H2O + Acetyl phosphate + Glyceraldehyde 3-phosphate  (cytosol)
   Genes: Streptococcus_criceti_MAG_02__testmultiplegenomes.RAST.CDS.674 or Streptococcus_criceti_MAG_02__testmultiplegenomes.RAST.CDS.289 or Streptococcus_criceti_MAG_02__testmultiplegenomes.RAST.CDS.587

5. 2 deoxy D ribose 5 phosphate acetaldehyde lyase D glyceraldehyde 3 phosphate forming, EC 4.1.2.4
   2-Deoxy-D-ribose 5-phosphate <-> Acetaldehyde + Glyceraldehyde 3-phosphate  (cytosol)
   Genes: Streptococcus_criceti_MAG_02__testmultiplegenomes.RAST.CDS.1017

6. beta D Glucose 6 phosphate NADP plus 1 oxoreductase, EC 1.1.1.49
   NADP+ + Beta D glucose 6 phosphate -> H+ + NADPH + 6-phospho-D-glucono-1,5-lactone  (cytosol)
   Genes: unknown gene

7. 6 Phospho D glucono 1 5 lactone lactonohydrolase, EC 3.1.1.31
   H2O + 6-phospho-D-glucono-1,5-lactone -> H+ + 6-Phospho-D-gluconate  (cytosol)
   Genes: Streptococcus_criceti_MAG_02__testmultiplegenomes.RAST.CDS.1353

8. 6 phospho D gluconate NADP plus 2 oxidoreductase decarboxylating, EC 1.1.1.351, 1.1.1.44
   NADP+ + 6-Phospho-D-gluconate -> CO2 + NADPH + D-Ribulose 5-phosphate  (cytosol)
   Genes: unknown gene

Genes: Streptococcus_criceti_MAG_02__testmultiplegenomes.RAST.CDS.1017, Streptococcus_criceti_MAG_02__testmultiplegenomes.RAST.CDS.2922, Streptococcus_criceti_MAG_02__testmultiplegenomes.RAST.CDS.674, Streptococcus_criceti_MAG_02__testmultiplegenomes.RAST.CDS.289, Streptococcus_criceti_MAG_02__testmultiplegenomes.RAST.CDS.587, Streptococcus_criceti_MAG_02__testmultiplegenomes.RAST.CDS.2762, Streptococcus_criceti_MAG_02__testmultiplegenomes.RAST.CDS.1353